iECS88_1305 (pascalaldo/bigg_models_data): Lysine Metabolism
Organism: an organism or community that the file does not name
3 reactions and 3 genes.

- Nicotinamide adenine dinucleotide + Piperideine + 2 H2O => 5-Aminopentanoate + H+ + Nicotinamide adenine dinucleotide - reduced in the cytosol. Piperideine dehydrogenase (EC 1.5.1), encoded by ECS88_3513.
- Nicotinamide adenine dinucleotide + H2O + 5-Oxopentanoate <=> Glutarate + 2 H+ + Nicotinamide adenine dinucleotide - reduced in the cytosol. glutarate-semialdehyde:NAD+ oxidoreductase (EC 1.2.1.20), encoded by ECS88_2925.
- ATP + Glutarate + Coenzyme A => Phosphate + Glutaryl-CoA + ADP in the cytosol. glutaryl-CoA synthetase (EC 6.2.1.6), encoded by ECS88_0754.

Genes: ECS88_3513, ECS88_2925, ECS88_0754